AGORA2 Escherichia coli O157 H7 str TW14359: Exchange/demand reaction
Organism: Escherichia coli O157 H7 str TW14359
573 reactions and 105 genes.

reaction | equation | compartment | EC | gene rule | PMID
DM_atp_c_: Demand for ATP, Cytosolic | ATP + H2O → ADP + H+ + phosphate | cytosol | - | - | -
dreplication: DNA replication | → DNA replication | cytosol | - | ECSP_RS20780 and ECSP_RS25975 and ECSP_RS16120 and ECSP_RS21020 and unknown genes and ECSP_RS00950 and ECSP_RS24685 and unknown gene and (ECSP_RS26790 or ECSP_RS28865 or ECSP_RS29195) and unknown gene and ECSP_RS03510 and unknown gene and ECSP_RS20850 and ECSP_RS17495 and ECSP_RS24690 and ECSP_RS09260 and ECSP_RS02720 and ECSP_RS07215 and ECSP_RS25290 and ECSP_RS24675 | -
pbiosynthesis: Protein biosynthesis | → Protein biosynthesis | cytosol | - | ECSP_RS12755 and ECSP_RS07165 and (ECSP_RS06480 or ECSP_RS25980 or ECSP_RS01725) and (ECSP_RS20055 or ECSP_RS27175) and ECSP_RS22260 and ECSP_RS22245 and ECSP_RS12705 and ECSP_RS21620 and ECSP_RS22515 and ECSP_RS18940 and ECSP_RS11885 and ECSP_RS22170 and ECSP_RS11895 and unknown gene and ECSP_RS03025 and ECSP_RS22255 and ECSP_RS22125 and ECSP_RS27545 and ECSP_RS22210 and ECSP_RS21820 and ECSP_RS24035 and ECSP_RS22240 and unknown gene and ECSP_RS11865 and ECSP_RS05330 and ECSP_RS15105 and unknown gene and ECSP_RS26275 and ECSP_RS22235 and ECSP_RS11870 and ECSP_RS22180 and ECSP_RS27535 and ECSP_RS22220 and ECSP_RS22335 and ECSP_RS00970 and ECSP_RS27550 and ECSP_RS23675 and ECSP_RS22270 and ECSP_RS27825 and unknown gene and ECSP_RS03520 and ECSP_RS00125 and ECSP_RS22230 and ECSP_RS21625 and ECSP_RS17980 and ECSP_RS00875 and ECSP_RS22295 and ECSP_RS22265 and ECSP_RS22200 and ECSP_RS23670 and ECSP_RS22290 and ECSP_RS00140 and ECSP_RS26270 and ECSP_RS22205 and ECSP_RS22330 and ECSP_RS21015 and ECSP_RS18490 and ECSP_RS21520 and ECSP_RS22195 and (ECSP_RS22185 or ECSP_RS01720) and ECSP_RS22280 and ECSP_RS18475 and ECSP_RS05150 and ECSP_RS22215 and ECSP_RS22225 and ECSP_RS22250 and ECSP_RS24040 and ECSP_RS24695 and ECSP_RS22160 and ECSP_RS22275 and ECSP_RS17450 and ECSP_RS22285 and ECSP_RS11470 and ECSP_RS11880 and ECSP_RS21815 and ECSP_RS22175 and ECSP_RS26265 | -
rtranscription: RNA transcription | → RNA transcription | cytosol | - | ECSP_RS22165 and ECSP_RS21025 and ECSP_RS20970 and ECSP_RS26285 and unknown gene and ECSP_RS26280 and ECSP_RS18275 and ECSP_RS21540 and unknown gene and ECSP_RS16605 and ECSP_RS24700 and ECSP_RS18480 and unknown gene | -
Boundary reactions, cytosol, leaves the system: 4-Hydroxy-benzyl alcohol; 5-deoxyribose; 5-Methylthio-D-ribose; S-Adenosyl-4-methylthio-2-oxobutanoate; glycolaldehyde; Hydroquinone; Sodium; Biotin; 5-Deoxyadenosine; glycine betaine; KDO(2)-lipid IV(A) with laurate; [ThiS protein].
Boundary reactions, cytosol, both ways: 4,5-dihydroxy-2,3-pentanedione; Produced biomass; Peptidoglycan polymer (n-1 subunits); 5,6-Dimethylbenzimidazole; Sulfur; Thiocarboxy-[ThiS protein].
Boundary reactions, extracellular space, both ways: 1,5-Diaminopentane; 1-hydroxy S-ibuprofen; 1-hydroxy S-ibuprofen-glucuronide; 1-OH-midazolam-glucuronide; 1-OH-midazolam; 2-Dehydro-3-deoxy-D-gluconate; 2-Demethylmenaquinone 8; 2-hydroxy-atorvastatin-acid / ortho-hydroxy-atorvastatin acid; 2-hydroxy-atorvastatin-acyl-glucuronide; 2-hydroxy-atorvastatin-lactone / ortho-hydroxy-atorvastatin lactone; 2-hydroxy-atorvastatin-lactone-glucuronide; 2-hydroxy-S-ibuprofen; 2-hydroxy S-ibuprofen-glucuronide; 2-Oxobutanoate; 2-Hydroxycarbamazepine; 2-Hydroxy Carbamazepine Glucuronide; 2-Hydroxymetronidazole; 2-Hydroxymetronidazole Glucuronide; L-dopa; 3-hydroxy S-ibuprofen; 3-hydroxy S-ibuprofen-glucuronide; 3-methoxy-acetaminophen; 3-Hydroxycarbamazepine; 3-Hydroxy Carbamazepine Glucuronide; 3-Hydroxydesloratadine; 3-Hydroxydesloratadine Glucuronide; 3-Hydroxy N-Desethylamiodarone (3-Hydroxy_MDEA) (M8); 3-Hydroxy N-Desethylamiodarone Glucuronide (3-Hydroxy_MDEA_Glc) (M15); 3-Hydroxymorphinan; 3-Hydroxymorphinan O-Glucuronide; 4-Aminobutanoate; 4-Aminobenzoate; 4-Dehydroxytempol; 4-Dehydroxytempol 1-O-Glucuronide; 4-OH-midazolam-glucuronide; 4-Hydroxydiclofenac; 4-Hydroxydiclofenac Glucuronide; 4-Hydroxybenzyl Ketoprofen; 4-Hydroxybenzyl Ketoprofen Glucuronide; 4-Hydroxy Levamisole (M1); 4-Hydroxy Levamisole Glucuronide; 4-Hydroxymethamphetamine; 4-Hydroxymethamphetamine Glucuronide; 4-Hydroxypropanolol; 4-Hydroxypropranolol Glucuronide; 4-Hydroxytriazolam; 4-Hydroxy Triazolam Glucuronide; 4-Hydroxyvoriconazole; 4-Hydroxyvoriconazole Glucuronide; 4-OH-midazolam; 5-Aminosalicylic Acid (Mesalamine); 5-Fluorouracil; 5-Methylthioadenosine; 5-Methyltetrahydrofolate; 5-Hydroxy-Sulfapyridine; 5-Hydroxy-Sulfapyridine-O-Glucuronide; 5-hydroxy-fluvastatin; 5-hydroxy-fluvastatin-glucuronide; 6-beta-OH-gliclazide; 6-beta-OH-gliclazide-glucuronide; 6-hydroxy-fluvastatin; 6-hydroxy-fluvastatin-glucuronide; 7-Aminoclonazepam; 7-beta-OH-gliclazide; 7-beta-OH-gliclazide-glucuronide; 7-Dehydrochenodeoxycholate; 3alpha,12alpha-Dihydroxy-7-oxo-5beta-cholanate; 7-hydroxy-Efavirenz; 7-hydroxy-Efavirenz Glucuronide; 8,14-Dihydroxyefavirenz; 8,14-Dihydroxyefavirenz Glucuronide; 8-hydroxy-Efavirenz; 8-hydroxy-Efavirenz Glucuronide; chenodeoxycholate; L-cysteate(1-); N-Hydroxylated Phenacetin; N-Hydroxylated Phenacetin Glucuronide; R-6-Hydroxywarfarin; R-6-Hydroxywarfarin Glucuronate; R-7-Hydroxywarfarin; R-7-Hydroxy Warfarin Glucuronate; R-8-Hydroxywarfarin; R-8-Hydroxywarfarin Glucuronate; S-4-Hydroxywarfarin; S-4-Hydroxywarfarin Glucuronate; S-6-Hydroxywarfarin; S-6-Hydroxywarfarin Glucuronate; Acetate; N-Acetyl-5-Aminosalicylic Acid; Acetyl 4-Aminobenzoylglycine; Acetyl 4-Aminobenzoylglycine Glucuronide; Acetaldehyde; N-acetyl-D-glucosamine; N-Acetylisoniazid; acetaminophen/ paracetamol; Acetaminophen Glucuronide; Acetaminophen glucuronide; N-acetylneuraminate; Adenosine; Adenosylcobalamin; 2-Oxoglutarate; D-alanine; L-alanine; L-alanyl-L-aspartate; L-alanyl-L-glutamine; L-alanyl-L-glutamate; L-alanylglycine; L-alanyl-L-histidine; L-alanyl-L-leucine; L-alanyl-L-threonine; Allantoin; 4-Hydroxyalprazolam; 4-Hydroxyalprazolam Glucuronide; Alpha-Hydroxyalprazolam; Alpha-Hydroxyalprazolam Glucuronide; Desmethylalfentanil (AM14); Desmethylalfentanil Glucuronide (AM14 Glucuronide); AM1c (cyclosporine); AM1c-glucuronide (cyclosporine); N-(4-Hydroxyphenyl)Propanamide (AM5); N-(4-Hydroxyphenyl)Propanamide Glucuronide (AM5 Glucuronide); Desmethylnoralfentanil (AM6); Desmethylnoralfentanil Glucuronide (AM6 Glucuronide); Amiodarone; Carboxylamiodarone (M12); Carboxylamiodarone Glucuronide (M19); Amiodarone Glucuronide (M16); 4-Aminobenzoylglycine; 4-Aminobenzoylglycine Glucuronide; Oxidation Product Of M3 M6; Amantadine M6 Glucuronide; 7-Amino Nitrozepam; L-arabinose; Arbutin; L-arginine; L-asparagine; arsenite; arsenate; L-aspartate; atorvastatin-acid; atorvastatin-acyl-glucuronide / G2; atorvastatin-ether-glucuronide -G1; atorvastatin-lactone; atorvastatin-lactone-ether-glucuronide / G3; (Bis-(P-Hydroxyphenyl)-Pyridyl-2-Methane; Bis-(P-Hydroxy-Phenyl)-Pyridyl-2-Methane Glucuronide; BILR 355; BILR M10; BILR M12; BILR M14.
Boundary reactions, extracellular space, both ways: BILR M15; BILR M16; BILR M7; Bosentan; Bosentan Glucuronide; Biotin; butanesulfonate; benzoate; Benzoic Acid Glucuronide; Benzamide; calcium(2+); S-carboxy ibuprofen; S-carboxy ibuprofen glucuronide; Cob(I)alamin; Cob(II)alamin; Carbamazepine; Carbamazepine Glucuronide; Cadmium; CD6168; CD6168 Glucuronide; L-cysteinylglycine; Chloramphenicol; Chloramphenicol 3-Glucuronide; Choline; Cholate; Citrate; Chloride; Celecoxib; Carboxycelecoxib; Carboxycelecoxib Glucuronide; Celecoxib Glucuronide; Clopidogrel Carboxylic Acid; Clopidogrel Acyl-Beta-D-Glucuronide; Carbon dioxide; Co2+; L-Carnitine; cerivastatin-M1; cerivastatin-M23; cytosine; crotonobetaine; Cu2+; cerivastatin-M1-glucuronide; cerivastatin-M23-glucuronide; Cyanate; Cytidine; Clonazepam; Deaminated Amiodarone (M5); Deaminated Amiodarone Glucuronide (M14); 2-deoxyadenosine; Diclofenac; Diclofenac Acyl Glucuronide; Deoxycytidine; Di-N-Desethylamiodarone (DDEA); Di-N-Desethylamiodarone Glucuronide Conjugate (DDEA_Glc); Desmethylastemizole; Desmethylastemozole Glucuronide; Gemcitabine; 2,2-Difluorodeoxyuridine; Deoxyguanosine; 2,3-dihydroxicinnamic acid; 3-(2,3-Dihydroxyphenyl)propanoate; Digoxin; Digoxin 16-Glucuronide; Deoxyinosine; Deleobuvir; Deleobuvir Glucuronide; Dimethylamine; Dimethyl sulfide; Dimethyl sulfoxide; 5-O-Desmethyl Donepezil; 6-O-Desmethyldonepezil; Donepezil Metabolite M11; Donepezil Metabolite M12; Donepezil Metabolite M13; Donepezil Metabolite M14; Donepezil Metabolite M9; Etravarine Dihydroxylated (M4, M5, M6); Etravarine Dihydroxylated Glucuronide; Dihydroxyvoriconazole; Dihydroxyvoriconazole Glucuronide; Dopamine; 2-deoxy-D-ribose; Deoxyuridine; Dextrorphan; Dextrorphan O-Glucuronide; Efavirenz; Efavirenz Glucuronide; Eltrombopag; Eltrombopag Glucuronide (M2); Eltrombopag M3 (Glucuronide Conjugate); Eltrombopag M4 (Glucuronide Conjugate); Estradiol c; 17beta-estradiol 3-glucosiduronic acid; Estriol c; 16-Glucuronide-estriol; Estrone cytosol; estrone 3-glucosiduronic acid; Ethanolamine; ethanesulfonate; Ethanol; Ezetimibe; Ezetimibe Glucuronide; formaldehyde; 5-Fluorocytosine; Fe2+; Fe3+; Ferrichrome; Folate; Formate; D-Fructose; D-Fructuronate; L-Fucose 1-phosphate; Fumarate; fluvastatin; fluvstatin-glucuronide; des-isopropyl-dihydro-fluvastatin-tetranor; des-isopropyl-dihydro-fluvastatin-tetranor-glucuronide; D-Glucose 6-phosphate; D-Galactose; D-Galactarate; D-Galactonate; galactitol; D-Galacturonate; D-Glucosamine; gamma-butyrobetaine; glucuronide-conjugate of 3-methoxy-acetaminophen; D-glucose; D-gluconate; D-glucarate(2-); D-glucuronate; L-glutamine; Galantamine; Galantamine Glucuronide; L-glutamate; Glycine; Glycyl-L-asparagine; Glycyl-L-aspartate; glycine betaine; Glycerol; Glycerol 3-phosphate; Gly-Cys; Glycyl-L-glutamine; Glycyl-L-glutamate; Glycylleucine; Glycyl-L-methionine; Glycylphenylalanine; Glycylproline; Glycyl-L-tyrosine; Gemfibrozil; Gemfibrozil 1-O-Beta-Glucuronide.
Boundary reactions, extracellular space, both ways: Gemfibrozil M1 (4-Ring Hydroxylated Metabolite); Gemfibrozil M2 (Benzyl Alcohol Metabolite); Gemfibrozil M3 (Benzoic Acid Metabolite); M3 Glucuronide; M2 Glucuronide; M1 Glucuronide; Guanosine; glucuronide-thiomethyl-acetaminophen conjugate; proton; Hydrogen; Water; Hexadecanoate (n-C16:0); hexanesulfonate; Hg2+; L-histidine; Hesperetin; Hesperetin 3,7-Diglucuronide; Hesperetin 3-O-Glucuronide (Aglycone Of Hesperidin); Hesperetin 3-O-Sulfate; Hesperetin 3-O-Glucuronide 7-Sulfate; Hesperetin 7-O-Glucuronide (Aglycone Of Hesperidin); Hesperetin 7-O-Sulfate; Hesperetin 7-O-Glucuronide 3-Sulfate; Hypoxanthine; ibuprofen-S; ibuprofen acyl glucuronide; L-Idonate; L-isoleucine; Indomethacin; Indomethacin Glucuronide; indole-3-acetate; Indole; Inosine; Indinavir; Indanyl Glucuronide M1; Isethionic acid; Isoniazid; Isosorbide 5-Mononitrate; Isosorbide 5-Mononitrate 2-Beta-D-Glucuronide; potassium; Ketoprofen (2-(3-Benzoylphenyl)Propionic Acid); Ketoprofen Glucuronide; D-lactate; L-lactate; Lactulose; Lactose; L-leucine; Losartan-E3174/ losartan-M6; Losartan; Losartan-N1-glucuronide; Losartan-M4 (glucuronide derivative); Losartan-N2-glucuronide / Losartan-M7; L-lysine; L-malate; Maltose; Maltohexaose; maltotriose; D-Mannose; D-Mannose 6-phosphate; mannotriose (beta-1,4); Midazolam; Midazolam Glucuronide; Midazolam-Glucuronide; Melibiose; methanol; D-Methionine; L-methionine; L-methionyl-L-alanine; L-methionine-R-sulfoxide; L-Methionine Sulfoxide; magnesium; Misonidazole; Misonidazole Glucuronide; Mn2+; D-Mannitol; 3-(n-Morpholino)Propanesulfonic Acid; Menaquinone 7; Menaquinone 8; Morphine; Morphine 3-Glucuronide; Morphine 6-Glucuronide; methanesulfonate; Metronidazole; Metronidazole Beta-D-Glucuronide; Sodium; Nicotinate; Nicotinamide; Nitrosochloramphenicol; Ammonium; NMN; Nitrite; Nitrate; Nisoldipine (M5); Nisoldipine (M5) Glucuronide; Norverapamil; Norverapamil Glucuronide; Nitrazepam, Benzalin, Neozepam; O2; octadecanoate (n-C18:0); O-Desmethylepigalantamine; O-Desmethylepigalantamine Glucuronide; O-Desmethylgalantamine; O-Desmethylgalantamine Glucuronide; Etravarine Monohydroxylated (M1, M2, M3); Etravarine Monohydroxylated Glucuronide (M7); P-Hydroxyphenobarbital; Phenobarbital O-Glucuronide; Ornithine; phenylacetate; Lead; p-Cresol; L-phenylalanine; Protoheme; p-hydroxyphenylpropionic acid; 3-(3-Hydroxyphenyl)Propionate Glucuronide; Phenacetin Glucuronide; hydrogenphosphate; Pimelate; (R)-Pantothenate; Propionate; Diphosphate; Phenylpropanoate; L-proline; Probenecid; Probenecid Acyl Beta-D-Glucuronide; Prontosil; Prontosil Glucuronide; Propranolol; Propranolol Glucuronide; Paroxetine Mi; Paroxetine Mii; Paroxetine Mii Glucuronide; Paroxetine Mi Glucuronide; Putrescine; pitavastatin; pitavastatin-glucuronide; pravastatin; pravastatin glucuronide; Pyridoxamine; Pyridoxal; Pyridoxine; Ubiquinone-8; R406; Lactam N-Glucuronide Of R406; R529; Glucuronide R529; R788 (Fostamatinib); Regorafenib; regorafenib-N-ß-glucuronide; Repaglinide.
Boundary reactions, extracellular space, both ways: Repaglinide Acyl-Beta-D-Glucuronide; D-ribose; Riboflavin; SKF 104557 (N-Despropyl Ropinirole); SKF 104557 Carbamyl Glucuronide; SKF 96990; SKF 96990 Glucuronide; Hydroxy Ropinirole; SKF 89124 Glucuronide; rosuvastatin; rosuvastatin-glucuronide; Salicin; Sb-611855 (Intermediate Of M3); Sb_Y (Intermediate Of M4); D-glucitol; SCH 488128; SCH 57871; SCH 57871 Glucuronide; selenate; selenite; D-serine; L-serine; Nw 1689 (N-Dealkylated Safinamide); Nw 1689 Acyl Glucuronide; Sulfathiazole; Sulfathiazole Glucuronide; Siroheme; simvastatin-acyl-glucuronide; 2-Sulfamoylacetylphenol; 2-Sulfamoylacetylphenol Glucuronide; simvastatin dihydroxy acid form; SN-38; SN38 glucuronide; sulfate; Spermidine; Sulfinpyrazone; Sulfinpyrazone Glucuronide; Sulfinpyrazone Sulfone; Sulfinpyrazone Sulfone Glucuronide; Sitagliptin; Sitagliptin M3 (Ether Glucuronide Conjugate Of A Hydroxylated Derivative); Sitagliptin M4 (N-Carbomyl Glucuronide Conjugate); Succinate; Sucrose; sulfoacetate; D-Tagaturonate; N-(2-Methyl-3-Chlorophenyl)-Anthranilic Acid; Taurine; Troglitazone; Troglitazone Glucuronide; 5,6,7,8-Tetrahydrofolate; Thiamin; L-threonine; thiomethyl-sulphoxide-conjugate-acetaminophen; Thymidine; Tolfenamic Acid; Tolfenamic Acid 1A; Tolfenamic Acid 1B; Tolfenamic Acid 1X; Tolfenamic Acid 2; Tolfenamic Acid 2A; Tolfenamic Acid 3; Tolfenamic Acid 4; N-(2-Hydroxymethyl-3-Chlorophenyl)-Anthranilic Acid; N-(2-Hydroxymethyl-3-Chloro-4-Hydroxyphenyl)-Anthranilic Acid; N-(2-Formyl-3-Chlorophenyl) Anthranilic Acid; N-(2-Methyl-3- Chloro-4-Hydroxyphenyl)-Anthranilic Acid; Tolfenamic Acid M4A; N-(2-Methyl-3-Chloro-5-Hydroxyphenyl)-Anthranilic Acid; Tolfenamic Acid M5A; Tolfenamic Acid M5B; N-(2-Carboxy-3-Chlorophenyl)-Anthranilic Acid; N-(2-Methyl-3-Chloro-4-Metoxyphenyl)-Anthranilic Acid; Telmisartan; Telmisartan Glucuronide; trimethylamine; thiomethyl-conjugate-acetaminophen; Trimethylamine N-oxide; Tolcapone; Tolcapone N-Acetyl Amino Metabolite; Tolcapone N-Acetyl Amino Glucuronide; Tolcapone Amine Derivative; Tolcapone Amine Glucuronide; Tolcapone 3-Beta-D-Glucuronide; Tempol 1-O-Glucuronide And 4-O-Glucoside; Tempol 4-O-Glucoside; Tempol 4-O-Glucuronide; Tempol Hydroxylamine; Trehalose; L-tryptophan; thiomethyl-sulphoxide-acetaminophen-glucuronide; thiosulfate(2-); tetradecanoate (n-C14:0); L-tyrosine; uracil; Urea; Uridine; L-valine; Xanthine; aldehydo-D-xylose; Zinc.